One subsystem of 939 (emmaatlls/git_repository_emma), a genome-scale metabolic model of an organism or community that the file does not name: 13 reactions and 17 genes.
The model file names no subsystems; reactions are grouped by the subsystem or pathway that their identifiers have in BiGG, VMH, KEGG or MetaCyc, so a group may be only a fragment of its pathway.

1. Alanine glyoxylate aminotransferase  irreversible, EC 2.6.1.44
   L-Alanine + Glyoxylate <-> Glycine + Pyruvate  (cytosol)
   Genes: GFFONJ_00580
   Rhea 24248, 24249; KEGG R00369; MetaNetX MNXR95618

2. Glycine hydroxymethyltransferase, reversible, EC 2.1.2.1
   L-Serine + 5,6,7,8-Tetrahydrofolate <-> Glycine + H2O + 5,10-Methylenetetrahydrofolate  (cytosol)
   Genes: GFFONJ_04010
   Rhea 15481, 15482; KEGG R00945; MetaNetX MNXR100142

3. Glycine C-acetyltransferase, EC 2.3.1.29, 2.3.1.37
   Acetyl-CoA + Glycine <-> L-2-Amino-3-oxobutanoate + Coenzyme A  (cytosol)
   Genes: GFFONJ_03077
   Rhea 20736, 20737; KEGG R00371; MetaNetX MNXR100313

4. D-serine dehydrogenase
   Nicotinamide adenine dinucleotide phosphate + D-Serine <-> 2-Aminomalonate semialdehyde + H+ + Nicotinamide adenine dinucleotide phosphate - reduced  (cytosol)
   Genes: GFFONJ_02604
   Rhea 30107, 30108; MetaNetX MNXR97797

5. L-serine dehydrogenase, EC 1.1.1.276
   Nicotinamide adenine dinucleotide phosphate + L-Serine <-> 2-Aminomalonate semialdehyde + H+ + Nicotinamide adenine dinucleotide phosphate - reduced  (cytosol)
   Genes: GFFONJ_02604
   Rhea 21596, 21597; KEGG R06126; MetaNetX MNXR101242

6. Homoserine dehydrogenase  NADH   irreversible, EC 1.1.1.3
   L-Aspartate 4-semialdehyde + H+ + Nicotinamide adenine dinucleotide - reduced -> L-Homoserine + Nicotinamide adenine dinucleotide  (cytosol)
   Genes: GFFONJ_03958
   Rhea 15757, 15758; KEGG R01773; MetaNetX MNXR100735

7. Phosphoglycerate dehydrogenase, EC 1.1.1.95
   3-Phospho-D-glycerate + Nicotinamide adenine dinucleotide -> 3-Phosphohydroxypyruvate + H+ + Nicotinamide adenine dinucleotide - reduced  (cytosol)
   Genes: GFFONJ_01802 or GFFONJ_02133 or GFFONJ_02589 or (GFFONJ_01968 and GFFONJ_02589)
   Rhea 12641, 12642; KEGG R01513; MetaNetX MNXR102527

8. Phosphoserine transaminase, EC 2.6.1.52
   3-Phosphohydroxypyruvate + L-Glutamate -> 2-Oxoglutarate + O-Phospho-L-serine  (cytosol)
   Genes: GFFONJ_01801
   Rhea 14329, 14330; KEGG R04173; MetaNetX MNXR103225

9. Phosphoserine phosphatase (L-serine), EC 3.1.3.3
   H2O + O-Phospho-L-serine -> Phosphate + L-Serine  (cytosol)
   Genes: GFFONJ_03051
   Rhea 21208, 21209; KEGG R00582; MetaNetX MNXR103260

10. L-serine deaminase, EC 4.3.1.15, 4.3.1.17, 4.3.1.19
   L-Serine -> Ammonium + Pyruvate  (cytosol)
   Genes: GFFONJ_01552
   Rhea 19169, 19170; KEGG R00220, R00223; MetaNetX MNXR104339

11. Sarcosine oxidase, EC 1.5.3.1
   H2O + O2 + Sarcosine -> Formaldehyde + Glycine + Hydrogen peroxide  (cytosol)
   Genes: GFFONJ_00065 or GFFONJ_00589
   Rhea 13313, 13314; KEGG R00610; MetaNetX MNXR104272

12. D-serine deaminase, EC 4.3.1.18
   D-Serine -> Ammonium + Pyruvate  (cytosol)
   Genes: GFFONJ_00733
   Rhea 13977, 13978; KEGG R00221; MetaNetX MNXR104338

13. L-threonine dehydrogenase, EC 1.1.1.103
   Nicotinamide adenine dinucleotide + L-Threonine -> L-2-Amino-3-oxobutanoate + H+ + Nicotinamide adenine dinucleotide - reduced  (cytosol)
   Genes: GFFONJ_00708 or GFFONJ_03078
   Rhea 13161, 13162; KEGG R01465; MetaNetX MNXR103402

Subsystem: Glycine and Serine Metabolism